Path2Models BMID000000140229: Amino sugar and nucleotide sugar metabolism
Organism: Corynebacterium diphtheriae (strain VA01)
28 reactions and 43 genes.
The model assigns no subsystems; reactions are grouped by the KEGG pathway of their KEGG reaction, so a group may be only a fragment of its pathway. Arrows are two-way because the pipeline did not curate directions.

- UDP-D-glucose(2-) ⇌ UDP-alpha-D-galactose in the intracellular. UDP-glucose 4-epimerase (EC 5.1.3.2), encoded by CDVA01_1299 or MetaCyc_GHYD_1338_MONOMER.
- alpha-D-galactose 1-phosphate(2-) + UDP-D-glucose(2-) ⇌ alpha-D-glucose 1-phosphate(2-) + UDP-alpha-D-galactose in the intracellular. UDP-glucose:alpha-D-galactose-1-phosphate uridylyltransferase (EC 2.7.7.12), encoded by CDVA01_0885 or MetaCyc_GHYD_910_MONOMER.
- alpha-D-glucose 6-phosphate(2-) ⇌ alpha-D-glucose 1-phosphate(2-) in the intracellular. alpha-D-Glucose 1-phosphate 1,6-phosphomutase (EC 5.4.2.10, 5.4.2.2, 5.4.2.5, 5.4.2.6, 5.4.2.8), encoded by CDVA01_1729 or MetaCyc_GHYD_1777_MONOMER.
- H(+) + diphosphate(3-) + UDP-D-glucose(2-) ⇌ H(+) + UTP (3-) + alpha-D-glucose 1-phosphate(2-) in the intracellular. UTP:alpha-D-glucose-1-phosphate uridylyltransferase (EC 2.7.7.9), encoded by CDVA01_0741 or MetaCyc_GHYD_764_MONOMER.
- H(+) + ATP + alpha-D-glucose 1-phosphate(2-) ⇌ diphosphate(3-) + ADP-D-glucose in the intracellular. ATP:alpha-D-glucose-1-phosphate adenylyltransferase (EC 2.7.7.27), encoded by CDVA01_0863 or MetaCyc_GHYD_888_MONOMER.
- H(+) + GTP + alpha-D-mannose 1-phosphate(2-) ⇌ diphosphate(3-) + GDP-alpha-D-mannose in the intracellular. GTP:alpha-D-mannose-1-phosphate guanylyltransferase (EC 2.7.7.13), encoded by CDVA01_0568 or MetaCyc_GHYD_586_MONOMER.
- H(+) + GDP-alpha-D-mannose + phosphate ⇌ H(+) + GDP(2-) + alpha-D-mannose 1-phosphate(2-) in the intracellular. GDP:D-mannose-1-phosphate guanylyltransferase (EC 2.7.7.22), encoded by CDVA01_0568.
- alpha-D-mannose 1-phosphate(2-) ⇌ D-mannopyranose 6-phosphate(2-) in the intracellular. D-mannose 6-phosphate 1,6-phosphomutase (EC 5.4.2.8), encoded by CDVA01_0173 or CDVA01_0572 or MetaCyc_GHYD_185_MONOMER or MetaCyc_GHYD_467_MONOMER or MetaCyc_GHYD_590_MONOMER.
- beta-D-fructofuranose 6-phosphate(2-) ⇌ D-mannopyranose 6-phosphate(2-) in the intracellular. D-mannose-6-phosphate aldose-ketose-isomerase (EC 5.3.1.8), encoded by CDVA01_0574 or MetaCyc_GHYD_592_MONOMER.
- H(+) + diphosphate(3-) + UDP-N-acetyl-alpha-D-glucosamine(2-) ⇌ H(+) + UTP (3-) + N-acetyl-alpha-D-glucosamine 1-phosphate(2-) in the intracellular. UTP:N-acetyl-alpha-D-glucosamine-1-phosphate uridylyltransferase (EC 2.7.7.23), encoded by CDVA01_0778 or MetaCyc_GHYD_801_MONOMER.
- H(+) + CoA + N-acetyl-alpha-D-glucosamine 1-phosphate(2-) ⇌ acetyl-CoA(4-) + alpha-D-glucosamine 1-phosphate(1-) in the intracellular. Acetyl-CoA:D-glucosamine-1-phosphate N-acetyltransferase (EC 2.3.1.157), encoded by CDVA01_0778 or MetaCyc_GHYD_801_MONOMER.
- H(+) + CoA + N-acetyl-D-glucosamine 6-phosphate ⇌ acetyl-CoA(4-) + 2-ammonio-2-deoxy-D-glucopyranose 6-phosphate(1-) in the intracellular. acetyl-CoA:D-glucosamine-6-phosphate N-acetyltransferase (EC 2.3.1.4), encoded by CDVA01_0406.
- L-glutamine zwitterion + beta-D-fructofuranose 6-phosphate(2-) ⇌ 2-ammonio-2-deoxy-D-glucopyranose 6-phosphate(1-) + L-glutamate in the intracellular. L-glutamine:D-fructose-6-phosphate isomerase (deaminating) (EC 2.6.1.16), encoded by CDVA01_1560 or CDVA01_0407 or MetaCyc_GHYD_1601_MONOMER.
- H2O + 2-ammonio-2-deoxy-D-glucopyranose 6-phosphate(1-) ⇌ NH4(+) + beta-D-fructofuranose 6-phosphate(2-) in the intracellular. D-glucosamine-6-phosphate aminohydrolase (ketol isomerizing) (EC 3.5.99.6), encoded by CDVA01_0407 or CDVA01_1560.
- beta-D-fructofuranose 6-phosphate(2-) ⇌ alpha-D-glucose 6-phosphate(2-) in the intracellular. alpha-D-Glucose 6-phosphate ketol-isomerase (EC 5.3.1.9), encoded by CDVA01_0712 or MetaCyc_GHYD_735_MONOMER.
- H(+) + alpha-D-glucose 6-phosphate(2-) + ADP ⇌ ATP + alpha-D-glucose in the intracellular. ATP:alpha-D-glucose 6-phosphotransferase (EC 2.7.1.1, 2.7.1.2), encoded by CDVA01_0404 or CDVA01_1492 or CDVA01_1289.
- an oligophosphate + alpha-D-glucose ⇌ an oligophosphate + alpha-D-glucose 6-phosphate(2-) in the intracellular. Polyphosphate:D-glucose 6-phosphotransferase (EC 2.7.1.63), encoded by CDVA01_1289 or CDVA01_0404 or CDVA01_1492.
- H2O + N-acetyl-D-glucosamine 6-phosphate ⇌ acetate + 2-ammonio-2-deoxy-D-glucopyranose 6-phosphate(1-) in the intracellular. N-Acetyl-D-glucosamine-6-phosphate amidohydrolase (EC 3.5.1.25), encoded by CDVA01_0406.
- alpha-D-glucosamine 1-phosphate(1-) ⇌ 2-ammonio-2-deoxy-D-glucopyranose 6-phosphate(1-) in the intracellular. D-Glucosamine 1-phosphate 1,6-phosphomutase (EC 5.4.2.10, 5.4.2.2), encoded by CDVA01_0449 or MetaCyc_GHYD_467_MONOMER.
- H(+) + diphosphate(3-) + UDP-alpha-D-galactose ⇌ H(+) + UTP (3-) + alpha-D-galactose 1-phosphate(2-) in the intracellular. UTP:alpha-D-galactose-1-phosphate uridylyltransferase (EC 2.7.7.10), encoded by CDVA01_0885 or MetaCyc_GHYD_910_MONOMER.
- H(+) + alpha-D-galactose 1-phosphate(2-) + ADP ⇌ ATP + D-galactopyranose in the intracellular. ATP:D-galactose 1-phosphotransferase (EC 2.7.1.6), encoded by CDVA01_0886 or CDVA01_1533.
- UDP-N-acetyl-alpha-D-glucosamine(2-) + phosphoenolpyruvate ⇌ UDP-N-acetyl-3-O-(1-carboxylatovinyl)-alpha-D-glucosamine + phosphate in the intracellular. Phosphoenolpyruvate:UDP-N-acetyl-D-glucosamine 1-carboxyvinyl-transferase (EC 2.5.1.7), encoded by CDVA01_1733 or MetaCyc_GHYD_1784_MONOMER.
- H(+) + NADH(2-) + UDP-N-acetyl-3-O-(1-carboxylatovinyl)-alpha-D-glucosamine ⇌ UDP-N-acetyl-alpha-D-muramate + NAD(+) in the intracellular. UDP-N-acetylmuramate:NADP+ oxidoreductase (EC 1.1.1.158), encoded by CDVA01_0277.
- H2O + UDP-D-glucose(2-) + 2 NAD(+) ⇌ 3 H(+) + 2 NADH(2-) + UDP-alpha-D-glucuronate(3-) in the intracellular. UDP-glucose:NAD+ 6-oxidoreductase (EC 1.1.1.22), encoded by CDVA01_1960 or MetaCyc_GHYD_2019_MONOMER.
- H(+) + UDP-N-acetyl-3-O-(1-carboxylatovinyl)-alpha-D-glucosamine + NADPH ⇌ NADP(+) + UDP-N-acetyl-alpha-D-muramate in the intracellular. UDP-N-acetylmuramate:NADP+ oxidoreductase (EC 1.1.1.158), encoded by CDVA01_0277 or MetaCyc_GHYD_291_MONOMER.
- N-acetyl-D-glucosamine 6-phosphate ⇌ N-acetyl-D-mannosamine-6-phosphate in the intracellular. N-Acetyl-D-glucosamine 6-phosphate 2-epimerase (EC 5.1.3.9), encoded by CDVA01_0405 or MetaCyc_GHYD_423_MONOMER.
- H(+) + N-acetyl-D-mannosamine-6-phosphate + ADP ⇌ ATP + N-acetyl-alpha-D-mannosamine in the intracellular. ATP:N-acyl-D-mannosamine 6-phosphotransferase (EC 2.7.1.59, 2.7.1.60), encoded by MetaCyc_GHYD_422_MONOMER.
- N,N'-diacetylchitobiose + H2O ⇌ 2 N-acetyl-D-glucosamine in the intracellular. chitobiose N-acetylglucosaminohydrolase (EC 3.2.1.52), encoded by CDVA01_1982.